Pathway: Nicotinate and nicotinamide metabolism - Ureaplasma parvum serovar 3 SV3F4
KEGG pathway upr00760
Organism: Ureaplasma parvum serovar 3 SV3F4 (Prokaryotes > Bacteria > Mycoplasmatota > Ureaplasma)
Projected from a reference pathway through KEGG orthologs, so not all of it need apply to this organism.
Only part of this genome's gene assignments is listed here.
Class: Metabolism > Metabolism of cofactors and vitamins

Reactions:
* Nicotinate D-ribonucleotide <=> Deamino-NAD+. ATP + Nicotinate D-ribonucleotide <=> Diphosphate + Deamino-NAD+ (R03005, EC 2.7.7.18). Catalysed by nicotinate-nucleotide adenylyltransferase: UP3_c0277.
* Deamino-NAD+ => NAD+. ATP + Deamino-NAD+ + Ammonia <=> AMP + Diphosphate + NAD+ (R00189, EC 6.3.1.5). Catalysed by NAD+ synthase: UP3_c0286.
* Nicotinate D-ribonucleotide <=> Nicotinate. Nicotinate D-ribonucleotide + Diphosphate + ADP + Orthophosphate <=> Nicotinate + 5-Phospho-alpha-D-ribose 1-diphosphate + ATP + H2O + H+ (R01724, EC 6.3.4.21). Catalysed by nicotinate phosphoribosyltransferase: UP3_c0458.
* Nicotinate D-ribonucleotide => Nicotinate D-ribonucleoside. Nicotinate D-ribonucleotide + H2O <=> Nicotinate D-ribonucleoside + Orthophosphate (R03346, EC 3.1.3.5). Catalysed by 2',3'-cyclic-nucleotide 2'-phosphodiesterase / 3'-nucleotidase / 5'-nucleotidase: UP3_c0081.
* Nicotinate D-ribonucleoside <=> Nicotinate. Nicotinate D-ribonucleoside + Orthophosphate <=> Nicotinate + alpha-D-Ribose 1-phosphate + H+ (R02295, EC 2.4.2.1). Catalysed by purine-nucleoside phosphorylase: UP3_c0453.
* Nicotinamide D-ribonucleotide <=> NAD+. ATP + Nicotinamide D-ribonucleotide <=> Diphosphate + NAD+ (R00137, EC 2.7.7.18). Catalysed by nicotinate-nucleotide adenylyltransferase: UP3_c0277.
* NAD+ => NADP+. ATP + NAD+ <=> ADP + NADP+ (R00104, EC 2.7.1.23). Catalysed by NAD+ kinase: UP3_c0560.
* Nicotinamide D-ribonucleotide => Nicotinate D-ribonucleotide. Nicotinamide D-ribonucleotide + H2O <=> Nicotinate D-ribonucleotide + Ammonia (R02322, EC 3.5.1.42). Catalysed by nicotinamide-nucleotide amidase: UP3_c0054.
* Nicotinamide D-ribonucleotide => Nicotinamide-beta-riboside. Nicotinamide D-ribonucleotide + H2O <=> Nicotinamide-beta-riboside + Orthophosphate (R02323, EC 3.1.3.5). Catalysed by 2',3'-cyclic-nucleotide 2'-phosphodiesterase / 3'-nucleotidase / 5'-nucleotidase: UP3_c0081.
* Nicotinamide-beta-riboside <=> Nicotinamide. Nicotinamide-beta-riboside + Orthophosphate <=> Nicotinamide + alpha-D-Ribose 1-phosphate (R02294, EC 2.4.2.1). Catalysed by purine-nucleoside phosphorylase: UP3_c0453.
